A KEGG organism pathway
Organism: Streptococcus suis 05ZYH33 (serotype 2) (Prokaryotes > Bacteria > Bacilli > Streptococcus)
The steps and any description are KEGG's general ones. This genome's genes are matched to them by orthology.

## Reactions
- L-Methionine => S-Adenosyl-L-methionine. Orthophosphate + Diphosphate + S-Adenosyl-L-methionine <=> ATP + L-Methionine + H2O (R00177, EC 2.5.1.6). Catalysed by S-adenosylmethionine synthetase: SSU05_1621.
- cis-beta-D-Glucosyl-2-hydroxycinnamate => cis-2-Hydroxycinnamate. cis-beta-D-Glucosyl-2-hydroxycinnamate + H2O <=> cis-2-Hydroxycinnamate + D-Glucose (R04998, EC 3.2.1.21). Catalysed by beta-glucosidase: SSU05_2145, SSU05_2147.

## Compounds on the reference map, across all species
S-Adenosyl-L-methionine; Acetyl-CoA; Oxaloacetate; L-Aspartate; L-Methionine; Phosphoenolpyruvate; L-Tryptophan; L-Phenylalanine; L-Tyrosine; Malonyl-CoA; Anthranilate; Agmatine; p-Coumaroyl-CoA; Chorismate; Prephenate; Caffeoyl-CoA; Geranylgeranyl diphosphate; Feruloyl-CoA; trans-Cinnamate; trans,trans-Farnesyl diphosphate; Indole; Shikimate; Coniferyl alcohol; Squalene; Bergaptol; Xanthotoxol; (S)-2,3-Epoxysqualene; 1-O-Galloyl-beta-D-glucose; 3-(2-Hydroxyphenyl)propanoate; Gallate; Scopolin; Bergapten; Scopoletin; trans-2-Hydroxycinnamate; Xanthotoxin; Isopimpinellin; Dihydrocoumarin; 3-Dehydroshikimate; 5-Hydroxyxanthotoxin; Indoleglycerol phosphate; p-Coumaroylagmatine; Pentagalloylglucose; DIMBOA-glucoside; trans-beta-D-Glucosyl-2-hydroxycinnamate; Nicotianamine; (+)-Pinoresinol; cis-2-Hydroxycinnamate; cis-beta-D-Glucosyl-2-hydroxycinnamate; Coumarin; Zeaxanthin; Dronabinol; Cannabidiol; Gramine; Hordatine A; Hordatine B; Crocetin; Crocin; beta-Amyrin; Echinocystic acid; Ginsenoside Rg1; Quillaic acid; Angelicin; Esculetin; Fraxetin; Marmesin; Psoralen; Scoparone; Umbelliferone; Deoxypodophyllotoxin; Dihydroanhydropodorhizol; Lariciresinol; Matairesinol; Cannabidiolic acid; Podophyllotoxin; 3-Hydroxyindolin-2-one; Indolin-2-one; 2'-Deoxymugineic acid; 3''-Deamino-3''-oxonicotianamine; Mugineic acid; 3-Epihydroxymugineic acid; 3-Epihydroxy-2'-deoxymugineic acid; HBOA; DIBOA; DIBOA-glucoside; Picrocrocin; Safranal; Oleanolic acid; trans-Crocetin (beta-D-glucosyl) (beta-D-gentibiosyl) ester; TRIBOA-glucoside; Isoscopoletin; Osthenol; Demethylsuberosin; Secoisolariciresinol; Feruloylagmatine; (+)-Columbianetin; Crocetin dialdehyde; (3S)-3-Hydroxycyclocitral; Dammarenediol-II; beta-D-Glucosyl crocetin; Bis(beta-D-glucosyl) crocetin; beta-D-Gentiobiosyl crocetin; Cannabigerolate; 3,5,7-Trioxododecanoyl-CoA; 2,4-Dihydroxy-6-pentylbenzoate; (-)-Lariciresinol; (-)-Pinoresinol; (+)-Secoisolariciresinol; Ginsenoside Rb1; Protopanaxadiol; Protopanaxatriol; Ginsenoside Rd; Ginsenoside Rg3; Ginsenoside F2; Ginsenoside F1; beta-Citraurin; Bursehernin; (-)-5'-Demethylyatein; Pluviatolide; 6-Hydroxyferuloyl-CoA; 3-(Aminomethyl)indole; (1H-Indol-3-yl)-N-methylmethanamine; Delta9-Tetrahydrocannabinolate; Sideretin; 2,4-Dihydroxycinnamoyl-CoA; Ginsenoside C-K; (20S)-Ginsenoside Rh2; Ginsenoside Rh1; Bergamottin; Epoxybergamottin; 6',7'-Dihydroxybergamottin; 3,5-Dehydroshikimate; 5,8-Dihydroxypsoralen; 8-Hydroxybergapten; 6,7,8-Trihydroxycoumarin; Quillaic acid 3-O-beta-D-glucuronide; Quillaic acid 3-O-beta-D-galactosyl-1,2-beta-D-glucuronide; Quillaic acid 3-O-beta-D-xylosyl-1,3-(beta-D-galactosyl-1,2)-beta-D-glucuronide; Quillaic acid 3-O-alpha-L-rhamnosyl-1,3-(beta-D-galactosyl-1,2)-beta-D-glucuronide; Quillaic acid 3-O-beta-D-xylosyl-1,3-(beta-D-galactosyl-1,2)-beta-D-glucuronide-28-O-beta-D-fucoside; Quillaic acid 3-O-alpha-L-rhamnosyl-1,3-(beta-D-galactosyl-1,2)-beta-D-glucuronide-28-O-beta-D-fucoside; Quillaic acid 3-O-beta-D-xylosyl-1,3-(beta-D-galactosyl-1,2)-beta-D-glucuronide-28-O-alpha-L-rhamnosyl-1,2-beta-D-fucoside; Quillaic acid 3-O-alpha-L-rhamnosyl-1,3-(beta-D-galactosyl-1,2)-beta-D-glucuronide-28-O-alpha-L-rhamnosyl-1,2-beta-D-fucoside; Quillaic acid 3-O-beta-D-xylosyl-1,3-(beta-D-galactosyl-1,2)-beta-D-glucuronide-28-O-beta-D-xylosyl-1,4-alpha-L-rhamnosyl-1,2-beta-D-fucoside; Quillaic acid 3-O-alpha-L-rhamnosyl-1,3-(beta-D-galactosyl-1,2)-beta-D-glucuronide-28-O-beta-D-xylosyl-1,4-alpha-L-rhamnosyl-1,2-beta-D-fucoside; Quillaic acid 3-O-beta-D-xylosyl-1,3-(beta-D-galactosyl-1,2)-beta-D-glucuronide-28-O-beta-D-xylosyl-1,3-beta-D-xylosyl-1,4-alpha-L-rhamnosyl-1,2-beta-D-fucoside; Quillaic acid 3-O-alpha-L-rhamnosyl-1,3-(beta-D-galactosyl-1,2)-beta-D-glucuronide-28-O-beta-D-xylosyl-1,3-beta-D-xylosyl-1,4-alpha-L-rhamnosyl-1,2-beta-D-fucoside; Quillaic acid 3-O-beta-D-xylosyl-1,3-(beta-D-galactosyl-1,2)-beta-D-glucuronide-28-O-beta-D-apiosyl-1,3-beta-D-xylosyl-1,4-alpha-L-rhamnosyl-1,2-beta-D-fucoside; Quillaic acid 3-O-alpha-L-rhamnosyl-1,3-(beta-D-galactosyl-1,2)-beta-D-glucuronide-28-O-beta-D-apiosyl-1,3-beta-D-xylosyl-1,4-alpha-L-rhamnosyl-1,2-beta-D-fucoside; Quillaic acid 3-O-beta-D-xylosyl-1,3-(beta-D-galactosyl-1,2)-beta-D-glucuronide 28-O-beta-D-apiosyl-1,3-beta-D-xylosyl-1,4-(beta-D-glucosyl-1,3)-alpha-L-rhamnosyl-1,2-(alpha-L-rhamnosyl-1,3)-4-O-acetyl-beta-D-fucoside

The pathway described above: Biosynthesis of various plant secondary metabolites - Streptococcus suis 05ZYH33 (serotype 2)
KEGG pathway ssu00999
Class: Metabolism > Biosynthesis of other secondary metabolites

## Related pathways
- Glycolysis / Gluconeogenesis; Citrate cycle (TCA cycle); Cysteine and methionine metabolism; Phenylalanine, tyrosine and tryptophan biosynthesis; Terpenoid backbone biosynthesis
